One subsystem of EMBL GEMs Megasphaera paucivorans DSM 16981, a genome-scale metabolic model of Megasphaera paucivorans DSM 16981: 24 reactions and 18 genes.
The model file names no subsystems; reactions are grouped by the subsystem or pathway that their identifiers have in BiGG, VMH, KEGG or MetaCyc, so a group may be only a fragment of its pathway.

reaction | equation | compartment | EC | gene rule | PMID
Chloride transport out via proton antiport (2:1) (periplasm) | H+ [cytosol] + 2 Chloride [periplasm] => 2 Chloride [cytosol] + H+ [periplasm] | several | - | WP_091647728.1 or WP_091647879.1 | -
Cobalt (Co+2) transport out via proton antiport (periplasm) | Co2+ [cytosol] + H+ [periplasm] => H+ [cytosol] + Co2+ [periplasm] | several | - | WP_091650796.1 | -
Fe-enterobactin transport via ABC system (periplasm) | ATP [cytosol] + H2O [cytosol] + Fe-enterobactin [periplasm] => ADP [cytosol] + Fe-enterobactin [cytosol] + H+ [cytosol] + Phosphate [cytosol] | several | 3.6.3.34 | - | -
Fe-enterobactin reduction (Fe(III)-unloading) | 2 Fe-enterobactin + Reduced FMN => 2 Enterochelin + 2 Fe2+ + FMN + 2 H+ | cytosol | - | - | -
Iron (Fe+2) transport out via proton antiport (periplasm) | Fe2+ [cytosol] + H+ [periplasm] => H+ [cytosol] + Fe2+ [periplasm] | several | - | WP_091650796.1 | -
Iron (II) transport via ABC system (periplasm) | ATP [cytosol] + H2O [cytosol] + Fe2+ [periplasm] => ADP [cytosol] + Fe2+ [cytosol] + H+ [cytosol] + Phosphate [cytosol] | several | - | WP_091647650.1 or WP_091649575.1 or WP_091651534.1 | -
Enterochelin transport (secretion periplasm) | Enterochelin [periplasm] + H+ [periplasm] => H+ [cytosol] + Enterochelin [extracellular space] | several | - | WP_091648568.1 or WP_091649114.1 | -
Magnesium (Mg+2) transport in/out via proton antiport (periplasm) | 2 H+ [cytosol] + Magnesium [periplasm] <=> Magnesium [cytosol] + 2 H+ [periplasm] | several | - | - | -
Magnesium (Mg+2) ABC transporter (ubtake, periplasm) | ATP [cytosol] + H2O [cytosol] + Magnesium [periplasm] => ADP [cytosol] + H+ [cytosol] + Magnesium [cytosol] + Phosphate [cytosol] | several | 3.6.3.2 | WP_091647720.1 or WP_091650307.1 or WP_091651374.1 | -
Manganese (Mn+2) transport out via proton antiport (periplasm) | Mn2+ [cytosol] + H+ [periplasm] => H+ [cytosol] + Mn2+ [periplasm] | several | - | WP_091650796.1 | -
Sodium transport out via proton antiport (cytoplasm to periplasm) | Sodium [cytosol] + H+ [periplasm] => H+ [cytosol] + Sodium [periplasm] | several | - | WP_091653183.1 | -
Ammonia reversible transport (periplasm) | Ammonium [periplasm] <=> Ammonium [cytosol] | several | - | WP_091647839.1 (can also be spontaneous) | -
Nitrite transport in via proton symport, reversible (periplasm) | H+ [periplasm] + Nitrite [periplasm] <=> H+ [cytosol] + Nitrite [cytosol] | several | - | WP_091652110.1 or WP_091652410.1 | -
Phosphate reversible transport via symport (periplasm) | H+ [periplasm] + Phosphate [periplasm] <=> H+ [cytosol] + Phosphate [cytosol] | several | - | WP_091648137.1 | -
Sulfate transport via ABC system (periplasm) | ATP [cytosol] + H2O [cytosol] + Sulfate [periplasm] => ADP [cytosol] + H+ [cytosol] + Phosphate [cytosol] + Sulfate [cytosol] | several | 3.6.3.25 | - | -
Cadmium (Cd+2) transport out via proton antiport (periplasm) | Cadmium [cytosol] + H+ [periplasm] => H+ [cytosol] + Cadmium [periplasm] | several | - | WP_091650796.1 | -
Cadmium (+2) transport in via permease (no H+) | Cadmium [periplasm] => Cadmium [cytosol] | several | - | - | -
Potassium transport in via proton symport (periplasm) | H+ [periplasm] + Potassium [periplasm] => H+ [cytosol] + Potassium [cytosol] | several | - | WP_091651339.1 | -
Potassium transport out via proton antiport (periplasm) | Potassium [cytosol] + H+ [periplasm] => H+ [cytosol] + Potassium [periplasm] | several | - | WP_091653183.1 | -
Nickle (Ni+2) transport out via proton antiport (periplasm) | Nickel [cytosol] + H+ [periplasm] => H+ [cytosol] + Nickel [periplasm] | several | - | WP_091650796.1 | -
Nickel transport via ABC system (uptake, periplasm) | ATP [cytosol] + H2O [cytosol] + Nickel [periplasm] => ADP [cytosol] + H+ [cytosol] + Nickel [cytosol] + Phosphate [cytosol] | several | 3.6.3.24 | WP_091650307.1 | -
Zinc (Zn+2) ABC transporter, efflux (periplasm) | ATP [cytosol] + H2O [cytosol] + Zinc [cytosol] => ADP [cytosol] + H+ [cytosol] + Phosphate [cytosol] + Zinc [periplasm] | several | 3.6.3.5 | WP_091650292.1 | -
Zinc transport in via permease (no H+) | Zinc [periplasm] => Zinc [cytosol] | several | - | - | -
Zinc (Zn+2) transport out via proton antiport (periplasm) | Zinc [cytosol] + H+ [periplasm] => H+ [cytosol] + Zinc [periplasm] | several | - | WP_091650796.1 | -

Subsystem: Inorganic Ion Transport and Metabolism